One subsystem of . (ModelSEED/MicrobiomeNotebooks), a genome-scale metabolic model of Hoylesella buccalis ATCC 35310: 10 reactions and 3 genes.
The model file names no subsystems; reactions are grouped by the subsystem or pathway that their identifiers have in BiGG, VMH, KEGG or MetaCyc, so a group may be only a fragment of its pathway.

- ATP + Pantetheine -> ADP + H+ + Phosphopantetheine in the cytosol. ATP:pantothenate 4'-phosphotransferase (EC 2.7.1.33, 2.7.1.34), encoded by NPJBCH_05420.
- ATP + Phosphopantetheine -> PPi + Dephospho-CoA in the cytosol. ATP:pantetheine-4'-phosphate adenylyltransferase (EC 2.7.7.3), encoded by NPJBCH_10510.
- ATP + Dephospho-CoA -> ADP + CoA + H+ in the cytosol. ATP:dephospho-CoA 3'-phosphotransferase (EC 2.7.1.24), encoded by NPJBCH_07175.
- CoA + apo-ACP -> Adenosine 3-5-bisphosphate + ACP in the cytosol. CoA:apo-[acyl-carrier-protein] pantetheinephosphotransferase (EC 2.7.8.-, 2.7.8.7), no gene assigned.
- H2O + 3-Methyl-2-oxobutanoate + 5-10-Methylenetetrahydrofolate -> Tetrahydrofolate + 2-Dehydropantoate in the cytosol. 5,10-Methylenetetrahydrofolate:3-methyl-2-oxobutanoate hydroxymethyltransferase (EC 2.1.2.11), no gene assigned.
- 2-Dehydropantoate + NADPH + H+ -> NADP + Pantoate in the cytosol. (R)-Pantoate:NADP+ 2-oxidoreductase (EC 1.1.1.169), no gene assigned.
- beta-Alanine + Pantoate -> H2O + PAN in the cytosol. Pantothenate amidohydrolase (EC 3.5.1.22), no gene assigned.
- ATP + PAN -> ADP + H+ + 4-phosphopantothenate in the cytosol. ATP:pantothenate 4'-phosphotransferase (EC 2.7.1.33), encoded by NPJBCH_05420.
- ATP + L-Cysteine + 4-phosphopantothenate -> (R)-4'-Phosphopantothenoyl-L-cysteine + PPi + AMP + 2 H+ in the cytosol. (R)-4'-Phosphopantothenate:L-cysteine ligase (EC 6.3.2.5, 6.3.2.51), no gene assigned.
- H+ + (R)-4'-Phosphopantothenoyl-L-cysteine -> CO2 + Phosphopantetheine in the cytosol. N-[(R)-4'-Phosphopantothenoyl]-L-cysteine carboxy-lyase (EC 4.1.1.36), no gene assigned.

Subsystem: Pantothenate and CoA biosynthesis